Citric acid cycle in Lactobacillus iners LEAF 3008A a
Subsystem of AGORA2 Lactobacillus iners LEAF 3008A a, a genome-scale metabolic model of Lactobacillus iners LEAF 3008A a, version 2.01. It holds 4 reactions and 2 genes.
Reactions are grouped by the subsystem they have in other AGORA2 strains.

- ITP(3-) + Oxaloacetate <-> CO2 + IDP(3-) + Phosphoenolpyruvate in the cytoplasm. ITP oxaloacetate carboxy lyase adding ITP phosphoenolpyruvate forming, encoded by HMPREF9219_RS04255.
- 2-Demethylmenaquinol 8 + Fumarate -> 2-Demethylmenaquinone 8 + Succinate in the cytoplasm. fumarate reductase (EC 1.3.99.1), encoded by unknown genes and HMPREF9219_RS01940 and unknown gene.
- FAD + Succinate <-> FADH2 + Fumarate in the cytoplasm. succinate dehydrogenase (EC 1.3.5.2), encoded by HMPREF9219_RS01940.
- Fumarate + Ubiquinol-8 -> Ubiquinone-8 + Succinate in the cytoplasm. fumarate reductase (EC 1.3.99.1), no gene assigned.

Genes: HMPREF9219_RS01940, HMPREF9219_RS04255